Cardiolipin Biosynthesis CL(i-15:0/i-16:0/i-19:0/i-21:0) (PW545912)

Organism: Mus musculus
Category: Metabolic
Propagated by homology from PW466272

Reactions among these elements
1. Dihydroxyacetone phosphate + NADH => Glycerol 3-phosphate + NAD; catalyst: Glycerol-3-phosphate dehydrogenase [NAD(+)], cytoplasmic (Gpd1)
2. Isopentadecanoyl-CoA + Glycerol 3-phosphate => Coenzyme A + LysoPA(i-15:0/0:0); catalyst: Glycerol-3-phosphate acyltransferase

Proteins
Glycerol-3-phosphate dehydrogenase [NAD(+)], cytoplasmic (Gpd1, P13707); Glycerol-3-phosphate dehydrogenase [NAD(+)], cytoplasmic (Gpd1, Q5DTS5); 1-Acyl-sn-glycerol-3-phosphate acyltransferase epsilon (Agpat5, Q9D1E8); 1-acyl-sn-glycerol-3-phosphate acyltransferase epsilon (Agpat5, Q8CGN6); Phosphatidate cytidylyltransferase 2 (Cds2, Q99L43); Phosphatidate cytidylyltransferase 2 (Cds2, Q6NSU1); CDP-diacylglycerol--glycerol-3-phosphate 3-phosphatidyltransferase, mitochondrial (Pgs1, Q8BHF7); CDP-diacylglycerol--glycerol-3-phosphate 3-phosphatidyltransferase, mitochondrial (Pgs1, Q8R4R7); Phosphatidylglycerophosphatase and protein-tyrosine phosphatase 1 (Ptpmt1, Q66GT5); Phosphatidylglycerophosphatase and protein-tyrosine phosphatase 1 (Ptpmt1, Q9D622); Glycerol-3-phosphate acyltransferase; Cardiolipin synthase

Genes in the diagram
Gpam, Crls1

Metabolites
CDP-DG(i-15:0/i-16:0); CDP-DG(i-19:0/i-21:0); Coenzyme A; Cytidine monophosphate; Cytidine triphosphate; Dihydroxyacetone phosphate; Glycerol 3-phosphate; Hydrogen Ion; Isohexadecanoyl-CoA; Isopentadecanoyl-CoA; LysoPA(i-15:0/0:0); NAD; NADH; PG(16:0/16:0); Phosphate; Pyrophosphate; Water

Summary
Cardiolipin (CL) is an important component of the inner mitochondrial membrane where it constitutes about 20% of the total lipid composition. It is essential for the optimal function of numerous enzymes that are involved in mitochondrial energy metabolism (Wikipedia). Cardiolipin biosynthesis occurs mainly in the mitochondria, but there also exists an alternative synthesis route for CDP-diacylglycerol that takes place in the endoplasmic reticulum. This second route may supplement this pathway. All membrane-localized enzymes are coloured dark green in the image. First, dihydroxyacetone phosphate (or glycerone phosphate) from glycolysis is used by the cytosolic enzyme glycerol-3-phosphate dehydrogenase [NAD(+)] to synthesize sn-glycerol 3-phosphate. Second, the mitochondrial outer membrane enzyme glycerol-3-phosphate acyltransferase esterifies an acyl-group to the sn-1 position of sn-glycerol 3-phosphate to form 1-acyl-sn-glycerol 3-phosphate (lysophosphatidic acid or LPA). Third, the enzyme 1-acyl-sn-glycerol-3-phosphate acyltransferase converts LPA into phosphatidic acid (PA or 1,2-diacyl-sn-glycerol 3-phosphate) by esterifying an acyl-group to the sn-2 position of the glycerol backbone. PA is then transferred to the inner mitochondrial membrane to continue cardiolipin synthesis. Fourth, magnesium-dependent phosphatidate cytidylyltransferase catalyzes the conversion of PA into CDP-diacylglycerol. Fifth, CDP-diacylglycerol--glycerol-3-phosphate 3-phosphatidyltransferase synthesizes phosphatidylglycerophosphate (PGP). Sixth, phosphatidylglycerophosphatase and protein-tyrosine phosphatase dephosphorylates PGP to form phosphatidylglycerol (PG). Last, cardiolipin synthase catalyzes the synthesis of cardiolipin by transferring a phosphatidyl group from a second CDP-diacylglycerol to PG. It requires a divalent metal cation cofactor.